mbry_add_from_modelseed.xml_model (xinlia/BuildGEM): Lipopolysaccharide biosynthesis
Organism: an organism or community that the file does not name
14 reactions.
The model file names no subsystems; reactions are grouped by the subsystem or pathway that their identifiers have in BiGG, VMH, KEGG or MetaCyc, so a group may be only a fragment of its pathway.

- KDO + CTP -> CMP-KDO + PPi + H+ in the cytosol. CTP:3-deoxy-D-manno-octulosonate cytidylyltransferase (EC 2.7.7.38), no gene assigned.
- KDO-lipid IV(A) + CMP-KDO -> kdo2-lipid iva + CMP + H+ in the cytosol. CMP-3-deoxy-D-manno-oct-2-ulosonate:(KDO)-lipid IVA 3-deoxy-D-manno-oct-2-ulosonate transferase (EC 2.4.99.13), no gene assigned.
- CMP-KDO + Lipid IV(A) -> CMP + H+ + KDO-lipid IV(A) in the cytosol. CMP-3-deoxy-D-manno-oct-2-ulosonate:lipid IVA 3-deoxy-D-manno-oct-2-ulosonate transferase (EC 2.4.99.12), no gene assigned.
- UDP-2,3-bis(3-hydroxytetradecanoyl)glucosamine + Lipid X -> UDP + Lipid A disaccharide in the cytosol. UDP-2,3-bis(3-hydroxytetradecanoyl)glucosamine:2,3-bis-(3-hydroxytetradecanoyl)-alpha-D-glucosaminyl-1-phosphate 2,3-bis(3-hydroxytetradecanoyl)-glucosaminyltransferase (EC 2.4.1.182), no gene assigned.
- Lipid A disaccharide + ATP -> Lipid IV(A) + ADP + H+ in the cytosol. ATP:2,3,2',3'-tetrakis(3-hydroxytetradecanoyl)-D-glucosaminyl-beta-D-1,6-glucosaminyl-alpha-phosphate 4-O'-phosphotransferase (EC 2.7.1.130), no gene assigned.
- D-Glycero-D-manno-heptose7-phosphate + ATP -> ADP + H+ + D-Glycero-D-manno-heptose1-7-bisphosphate in the cytosol. ATP:D-glycero-beta-D-manno-heptose 7-phosphate 1-phosphotransferase (EC 2.7.1.167), no gene assigned.
- D-Glycero-D-manno-heptose1-7-bisphosphate + H2O -> D-Glycero-D-manno-heptose1-phosphate + Phosphate in the cytosol. D-glycero-beta-D-manno-heptose 1,7-bisphosphate 7-phosphohydrolase (EC 3.1.3.82), no gene assigned.
- ATP + D-Glycero-D-manno-heptose1-phosphate -> ADP-D-glycero-D-manno-heptose + PPi in the cytosol. ATP:D-glycero-beta-D-manno-heptose 1-phosphate adenylyltransferase (EC 2.7.7.70), no gene assigned.
- ADP-D-glycero-D-manno-heptose -> ADP-L-glycero-D-manno-heptose in the cytosol. ADP-D-glycero-D-manno-heptose 6-epimerase (EC 5.1.3.20), no gene assigned.
- (5R)-5-[(1R)-1-hydroxy-2-(phosphonatooxy)ethyl]-1-O-phosphonato-alpha-D-lyxopyranose + H2O -> 1-O-phosphonato-D-glycero-alpha-D-manno-heptopyranose + Phosphate in the cytosol. D-glycero-alpha-D-manno-heptose 1,7-bisphosphate 7-phosphohydrolase (EC 3.1.3.83), no gene assigned.
- Sedoheptulose7-phosphate -> (5R)-5-[(1R)-1-hydroxy-2-(phosphonatooxy)ethyl]-alpha-D-lyxopyranose in the cytosol. D-glycero-alpha-D-manno-heptose 7-phosphate aldose-ketose-isomerase (EC 5.3.1.28), no gene assigned.
- UDP-2,3-bis(3-hydroxytetradecanoyl)glucosamine + ACP -> UDP-3-O-(beta-hydroxymyristoyl)-D-glucosamine + HMA in the cytosol. (3R)-3-hydroxymyristoyl-[acyl-carrier protein]:UDP-3-O-[(3R)-3-hydroxymyristoyl]-alpha-D-glucosamine N-acetyltransferase (EC 2.3.1.191), no gene assigned.
- UDP-N-acetylglucosamine + H+ + HMA -> UDP-3-O-(beta-hydroxymyristoyl)-N-acetylglucosamine + ACP in the cytosol. (R)-3-Hydroxytetradecanoly-[acyl-carrier-protein]:UDP-N-acetyl-glucosamine 3-O-(3-hydroxytetradecanoyl)transferase (EC 2.3.1.129), no gene assigned.
- UDP-3-O-(beta-hydroxymyristoyl)-N-acetylglucosamine + H2O -> Acetate + UDP-3-O-(beta-hydroxymyristoyl)-D-glucosamine in the cytosol. UDP-3-O-[(3R)-3-hydroxymyristoyl]-N-acetylglucosamine amidohydrolase (EC 3.5.1.108), no gene assigned.